iFF708 (TelmaAfonso/DeYeast): NAD biosynthesis
Organism: Saccharomyces cerevisiae S288C
14 reactions and 8 genes.

1. Aspartate oxidase, EC 1.4.3.-
   FAD_C27H33N9O15P2 [mitochondrion] + L-aspartate_C4H7NO4 [cytosol] => iminoaspartate_C4H5NO4 [cytosol] + FADH2_C27H35N9O15P2 [mitochondrion]

2. Quinolate synthase, EC 1.4.3.16
   iminoaspartate_C4H5NO4 + glycerone phosphate_C3H7O6P => phosphate_H3O4P + quinolinate_C7H5NO4  (cytosol)

3. Purine-nucleoside phosphorylase, EC 2.4.2.1
   guanosine_C10H13N5O5 + phosphate_H3O4P <=> guanine_C5H5N5O + alpha-D-ribose 1-phosphate_C5H11O8P  (cytosol)

4. Purine-nucleoside phosphorylase, EC 2.4.2.1
   phosphate_H3O4P + adenosine_C10H13N5O4 <=> adenine_C5H5N5 + alpha-D-ribose 1-phosphate_C5H11O8P  (cytosol)

5. Nicotinate-nucleotide pyrophosphorylase [carboxylating], EC 2.4.2.19
   quinolinate_C7H5NO4 + 5-phospho-alpha-D-ribose 1-diphosphate_C5H13O14P3 => diphosphate_H4O7P2 + nicotinate D-ribonucleotide_C11H14NO9P + CO2_CO2  (cytosol)
   Genes: BNA6 [YFR047C]

6. Nicotinamide-nucleotide adenylyltransferase 1, EC 2.7.7.1
   ATP_C10H16N5O13P3 + nicotinate D-ribonucleotide_C11H14NO9P => diphosphate_H4O7P2 + deamido-NAD(+)_C21H26N6O15P2  (cytosol)
   Genes: NMA1 [YLR328W]

7. Glutamine-dependent NAD(+) synthetase, EC 6.3.5.1
   NH3_H3N + ATP_C10H16N5O13P3 + deamido-NAD(+)_C21H26N6O15P2 => AMP_C10H14N5O7P + NAD(+)_C21H27N7O14P2 + diphosphate_H4O7P2  (cytosol)
   Genes: QNS1 [YHR074W]

8. ATP-NADH kinase, EC 2.7.1.-
   ATP_C10H16N5O13P3 + NAD(+)_C21H27N7O14P2 => NADP(+)_C21H28N7O17P3 + ADP_C10H15N5O10P2  (cytosol)
   Genes: YEF1 [YEL041W]

9. NADP phosphatase, EC 3.1.2.-
   NADP(+)_C21H28N7O17P3 => phosphate_H3O4P + NAD(+)_C21H27N7O14P2  (cytosol)

10. NADH kinase POS5, mitochondrial, EC 2.7.1.86
   ATP_C10H16N5O13P3 + NAD(+)_C21H27N7O14P2 => NADP(+)_C21H28N7O17P3 + ADP_C10H15N5O10P2  (cytosol)
   Genes: POS5 [YPL188W]

11. NAD+ nucleosidase, EC 3.2.2.5
   NAD(+)_C21H27N7O14P2 => nicotinamide_C6H6N2O + 5-deoxy-D-ribofuranos-5-yl-ADP_C15H23N5O14P2  (cytosol)

12. Nicotinamidase, EC 3.5.1.19
   nicotinamide_C6H6N2O <=> NH3_H3N + nicotinate_C6H5NO2  (cytosol)
   Genes: PNC1 [YGL037C]

13. Nicotinate phosphoribosyltransferase, EC 2.4.2.11
   5-phospho-alpha-D-ribose 1-diphosphate_C5H13O14P3 + nicotinate_C6H5NO2 => diphosphate_H4O7P2 + nicotinate D-ribonucleotide_C11H14NO9P  (cytosol)
   Genes: NPT1 [YOR209C]

14. NAD(+) kinase, EC 2.7.1.23
   ATP_C10H16N5O13P3 + NAD(+)_C21H27N7O14P2 => NADP(+)_C21H28N7O17P3 + ADP_C10H15N5O10P2  (cytosol)
   Genes: UTR1 [YJR049C]